Pathway: Biosynthesis of amino acids - Marilutibacter alkalisoli
KEGG pathway lyj01230
Organism: Marilutibacter alkalisoli (Prokaryotes > Bacteria > other Gammaproteobacteria > Marilutibacter)
Derived from the reference map by orthology, which does not show that the pathway is active here.
Class: Pathway map

This map presents a modular architecture of the biosynthesis pathways of twenty amino acids, which may be viewed as consisting of the core part and its extensions. The core part is the KEGG module for conversion of three-carbon compounds from glyceraldehyde-3P to pyruvate, together with the pathways around serine and glycine. This KEGG module is the most conserved one in the KEGG MODULE database and is found in almost all the completely sequenced genomes. The extensions are the pathways containing the reaction modules RM001, RM033, RM032, and RM002 for biosynthesis of branched-chain amino acids (left) and basic amino acids (bottom), and the pathways for biosynthesis of histidine and aromatic amino acids (top right). It is interesting to note that the so-called essential amino acids that cannot be synthesized in human and other organisms generally appear in these extensions. Furthermore, the bottom extension of basic amino acids appears to be most divergent containing multiple pathways for lysine biosynthesis and multiple gene sets for arginine biosynthesis.

Valine/isoleucine biosynthesis, pyruvate => valine / 2-oxobutanoate => isoleucine (module M00019, complete in this genome):
(1) Pyruvate => (S)-2-Acetolactate. (S)-2-Acetolactate + CO2 <=> 2 Pyruvate (R00226, EC 2.2.1.6). Catalysed by acetolactate synthase I/II/III large subunit: FKV23_02575, FKV23_10600; acetolactate synthase II small subunit: FKV23_02570.
(2) (S)-2-Acetolactate <=> 3-Hydroxy-3-methyl-2-oxobutanoic acid (R05071, EC 1.1.1.86). Catalysed by ketol-acid reductoisomerase: ilvC (FKV23_02580).
(3) 3-Hydroxy-3-methyl-2-oxobutanoic acid => (R)-2,3-Dihydroxy-3-methylbutanoate. (R)-2,3-Dihydroxy-3-methylbutanoate + NADP+ <=> 3-Hydroxy-3-methyl-2-oxobutanoic acid + NADPH + H+ (R04440, EC 1.1.1.86). Catalysed by ketol-acid reductoisomerase: ilvC.
Alternative to steps 2-3: (S)-2-Acetolactate => (R)-2,3-Dihydroxy-3-methylbutanoate. (R)-2,3-Dihydroxy-3-methylbutanoate + NADP+ <=> (S)-2-Acetolactate + NADPH + H+ (R04439, EC 1.1.1.86). Catalysed by ketol-acid reductoisomerase: ilvC.
(4) (R)-2,3-Dihydroxy-3-methylbutanoate => 3-Methyl-2-oxobutanoic acid. (R)-2,3-Dihydroxy-3-methylbutanoate <=> 3-Methyl-2-oxobutanoic acid + H2O (R04441, EC 4.2.1.9). Catalysed by dihydroxy-acid dehydratase: FKV23_02585.
(5) 3-Methyl-2-oxobutanoic acid <=> L-Valine. L-Valine + 2-Oxoglutarate <=> 3-Methyl-2-oxobutanoic acid + L-Glutamate (R01214, EC 2.6.1.42). Catalysed by branched-chain amino acid aminotransferase: FKV23_02565, FKV23_03385, FKV23_04495.
(6) New starting compound: 2-Oxobutanoate => (S)-2-Aceto-2-hydroxybutanoate. Pyruvate + 2-Oxobutanoate <=> (S)-2-Aceto-2-hydroxybutanoate + CO2 (R08648, EC 2.2.1.6). Catalysed by acetolactate synthase I/II/III large subunit: FKV23_02575, FKV23_10600; acetolactate synthase II small subunit: FKV23_02570.
(7) (S)-2-Aceto-2-hydroxybutanoate <=> (R)-3-Hydroxy-3-methyl-2-oxopentanoate (R05069, EC 1.1.1.86). Catalysed by ketol-acid reductoisomerase: ilvC.
(8) (R)-3-Hydroxy-3-methyl-2-oxopentanoate => (R)-2,3-Dihydroxy-3-methylpentanoate. (R)-2,3-Dihydroxy-3-methylpentanoate + NADP+ <=> (R)-3-Hydroxy-3-methyl-2-oxopentanoate + NADPH + H+ (R05068, EC 1.1.1.86). Catalysed by ketol-acid reductoisomerase: ilvC.
(9) (R)-2,3-Dihydroxy-3-methylpentanoate => (S)-3-Methyl-2-oxopentanoic acid. (R)-2,3-Dihydroxy-3-methylpentanoate <=> (S)-3-Methyl-2-oxopentanoic acid + H2O (R05070, EC 4.2.1.9). Catalysed by dihydroxy-acid dehydratase: FKV23_02585.
(10) (S)-3-Methyl-2-oxopentanoic acid <=> L-Isoleucine. L-Isoleucine + 2-Oxoglutarate <=> (S)-3-Methyl-2-oxopentanoic acid + L-Glutamate (R02199, EC 2.6.1.42). Catalysed by branched-chain amino acid aminotransferase: FKV23_02565, FKV23_03385, FKV23_04495.

Lysine biosynthesis, succinyl-DAP pathway, aspartate => lysine (module M00016, complete in this genome):
(1) L-Aspartate => 4-Phospho-L-aspartate. ATP + L-Aspartate <=> ADP + 4-Phospho-L-aspartate (R00480, EC 2.7.2.4). Catalysed by bifunctional aspartokinase / homoserine dehydrogenase 1: thrA (FKV23_02610); bifunctional diaminopimelate decarboxylase / aspartate kinase: FKV23_04200.
(2) 4-Phospho-L-aspartate => L-Aspartate 4-semialdehyde. L-Aspartate 4-semialdehyde + Orthophosphate + NADP+ <=> 4-Phospho-L-aspartate + NADPH + H+ (R02291, EC 1.2.1.11). Catalysed by aspartate-semialdehyde dehydrogenase: FKV23_06635.
(3) L-Aspartate 4-semialdehyde => (2S,4S)-4-Hydroxy-2,3,4,5-tetrahydrodipicolinate. L-Aspartate 4-semialdehyde + Pyruvate <=> (2S,4S)-4-Hydroxy-2,3,4,5-tetrahydrodipicolinate + H2O (R10147, EC 4.3.3.7). Catalysed by 4-hydroxy-tetrahydrodipicolinate synthase: FKV23_06420.
(4) (2S,4S)-4-Hydroxy-2,3,4,5-tetrahydrodipicolinate => 2,3,4,5-Tetrahydrodipicolinate. 2,3,4,5-Tetrahydrodipicolinate + NAD+ + H2O <=> (2S,4S)-4-Hydroxy-2,3,4,5-tetrahydrodipicolinate + NADH + H+ (R04198, EC 1.17.1.8). Catalysed by 4-hydroxy-tetrahydrodipicolinate reductase: FKV23_07710. Alternatively: 2,3,4,5-Tetrahydrodipicolinate + NADP+ + H2O <=> (2S,4S)-4-Hydroxy-2,3,4,5-tetrahydrodipicolinate + NADPH + H+ (R04199, EC 1.17.1.8). Catalysed by 4-hydroxy-tetrahydrodipicolinate reductase: FKV23_07710.
(5) 2,3,4,5-Tetrahydrodipicolinate => N-Succinyl-2-L-amino-6-oxoheptanedioate. Succinyl-CoA + 2,3,4,5-Tetrahydrodipicolinate + H2O <=> CoA + N-Succinyl-2-L-amino-6-oxoheptanedioate (R04365, EC 2.3.1.117). Catalysed by 2,3,4,5-tetrahydropyridine-2,6-dicarboxylate N-succinyltransferase: dapD (FKV23_11420).
(6) N-Succinyl-2-L-amino-6-oxoheptanedioate => N-Succinyl-LL-2,6-diaminoheptanedioate. N-Succinyl-LL-2,6-diaminoheptanedioate + 2-Oxoglutarate <=> N-Succinyl-2-L-amino-6-oxoheptanedioate + L-Glutamate (R04475, EC 2.6.1.17). Catalysed by acetylornithine/N-succinyldiaminopimelate aminotransferase: FKV23_02705.
(7) N-Succinyl-LL-2,6-diaminoheptanedioate => LL-2,6-Diaminoheptanedioate. N-Succinyl-LL-2,6-diaminoheptanedioate + H2O <=> Succinate + LL-2,6-Diaminoheptanedioate (R02734, EC 3.5.1.18). Catalysed by succinyl-diaminopimelate desuccinylase: dapE (FKV23_11410).
(8) LL-2,6-Diaminoheptanedioate <=> meso-2,6-Diaminoheptanedioate (R02735, EC 5.1.1.7). Catalysed by diaminopimelate epimerase: FKV23_14780.
(9) meso-2,6-Diaminoheptanedioate => L-Lysine. meso-2,6-Diaminoheptanedioate <=> L-Lysine + CO2 (R00451, EC 4.1.1.20). Catalysed by bifunctional diaminopimelate decarboxylase / aspartate kinase: FKV23_04200.

Histidine biosynthesis, PRPP => histidine (module M00026, complete in this genome):
(1) 5-Phospho-alpha-D-ribose 1-diphosphate => 1-(5-Phospho-D-ribosyl)-ATP. 1-(5-Phospho-D-ribosyl)-ATP + Diphosphate <=> ATP + 5-Phospho-alpha-D-ribose 1-diphosphate (R01071, EC 2.4.2.17). Catalysed by ATP phosphoribosyltransferase: FKV23_10095.
(2) 1-(5-Phospho-D-ribosyl)-ATP => Phosphoribosyl-AMP. 1-(5-Phospho-D-ribosyl)-ATP + H2O <=> Phosphoribosyl-AMP + Diphosphate (R04035, EC 3.6.1.31). Catalysed by phosphoribosyl-AMP cyclohydrolase / phosphoribosyl-ATP pyrophosphohydrolase: FKV23_10060.
(3) Phosphoribosyl-AMP => 5-(5-Phospho-D-ribosylaminoformimino)-1-(5-phosphoribosyl)-imidazole-4-carboxamide. Phosphoribosyl-AMP + H2O <=> 5-(5-Phospho-D-ribosylaminoformimino)-1-(5-phosphoribosyl)-imidazole-4-carboxamide (R04037, EC 3.5.4.19). Catalysed by phosphoribosyl-AMP cyclohydrolase / phosphoribosyl-ATP pyrophosphohydrolase: FKV23_10060.
(4) 5-(5-Phospho-D-ribosylaminoformimino)-1-(5-phosphoribosyl)-imidazole-4-carboxamide <=> N-(5'-Phospho-D-1'-ribulosylformimino)-5-amino-1-(5''-phospho-D-ribosyl)-4-imidazolecarboxamide (R04640, EC 5.3.1.16). Catalysed by phosphoribosylformimino-5-aminoimidazole carboxamide ribotide isomerase: hisA (FKV23_10070).
(5) N-(5'-Phospho-D-1'-ribulosylformimino)-5-amino-1-(5''-phospho-D-ribosyl)-4-imidazolecarboxamide => D-erythro-1-(Imidazol-4-yl)glycerol 3-phosphate. N-(5'-Phospho-D-1'-ribulosylformimino)-5-amino-1-(5''-phospho-D-ribosyl)-4-imidazolecarboxamide + L-Glutamine <=> D-erythro-1-(Imidazol-4-yl)glycerol 3-phosphate + 1-(5'-Phosphoribosyl)-5-amino-4-imidazolecarboxamide + L-Glutamate (R04558, EC 4.3.2.10). Catalysed by imidazole glycerol-phosphate synthase subunit HisF: hisF (FKV23_10065); imidazole glycerol-phosphate synthase subunit HisH: hisH (FKV23_10075).
(6) D-erythro-1-(Imidazol-4-yl)glycerol 3-phosphate => 3-(Imidazol-4-yl)-2-oxopropyl phosphate. D-erythro-1-(Imidazol-4-yl)glycerol 3-phosphate <=> 3-(Imidazol-4-yl)-2-oxopropyl phosphate + H2O (R03457, EC 4.2.1.19). Catalysed by imidazoleglycerol-phosphate dehydratase / histidinol-phosphatase: hisB (FKV23_10080).
(7) 3-(Imidazol-4-yl)-2-oxopropyl phosphate => L-Histidinol phosphate. L-Histidinol phosphate + 2-Oxoglutarate <=> 3-(Imidazol-4-yl)-2-oxopropyl phosphate + L-Glutamate (R03243, EC 2.6.1.9). Catalysed by histidinol-phosphate aminotransferase: FKV23_08475, FKV23_10085.
(8) L-Histidinol phosphate => L-Histidinol. L-Histidinol phosphate + H2O <=> L-Histidinol + Orthophosphate (R03013, EC 3.1.3.15). Catalysed by imidazoleglycerol-phosphate dehydratase / histidinol-phosphatase: hisB.
(9) L-Histidinol => L-Histidinal. L-Histidinol + NAD+ <=> L-Histidinal + NADH + H+ (R03012, EC 1.1.1.23). Catalysed by histidinol dehydrogenase: hisD (FKV23_10090).
(10) L-Histidinal => L-Histidine. L-Histidinal + H2O + NAD+ <=> L-Histidine + NADH + H+ (R01163, EC 1.1.1.23). Catalysed by histidinol dehydrogenase: hisD.

Arginine biosynthesis, glutamate => acetylcitrulline => arginine (module M00845, complete in this genome):
(1) L-Glutamate => N-Acetyl-L-glutamate. Acetyl-CoA + L-Glutamate <=> CoA + N-Acetyl-L-glutamate (R00259, EC 2.3.1.1). Catalysed by bifunctional N-acetylglutamate synthase/kinase: FKV23_10170.
(2) N-Acetyl-L-glutamate => N-Acetyl-L-glutamate 5-phosphate. ATP + N-Acetyl-L-glutamate <=> ADP + N-Acetyl-L-glutamate 5-phosphate (R02649, EC 2.7.2.8). Catalysed by bifunctional N-acetylglutamate synthase/kinase: FKV23_10170.
(3) N-Acetyl-L-glutamate 5-phosphate => N-Acetyl-L-glutamate 5-semialdehyde. N-Acetyl-L-glutamate 5-semialdehyde + Orthophosphate + NADP+ <=> N-Acetyl-L-glutamate 5-phosphate + NADPH + H+ (R03443, EC 1.2.1.38). Catalysed by N-acetyl-gamma-glutamyl-phosphate reductase: FKV23_10165.
(4) N-Acetyl-L-glutamate 5-semialdehyde => N-Acetylornithine. N-Acetylornithine + 2-Oxoglutarate <=> N-Acetyl-L-glutamate 5-semialdehyde + L-Glutamate (R02283, EC 2.6.1.11). Catalysed by acetylornithine/N-succinyldiaminopimelate aminotransferase: FKV23_02705.
(5) N-Acetylornithine + Carbamoyl phosphate => N-Acetyl-L-citrulline. Carbamoyl phosphate + N-Acetylornithine <=> Orthophosphate + N-Acetyl-L-citrulline (R07245, EC 2.1.3.9). Catalysed by N-acetylornithine carbamoyltransferase: FKV23_10185.
(6) N-Acetyl-L-citrulline => L-Citrulline. N-Acetyl-L-citrulline + H2O <=> Acetate + L-Citrulline (R09107, EC 3.5.1.16). Catalysed by acetylornithine deacetylase: FKV23_10175.
(7) L-Citrulline + L-Aspartate => N-(L-Arginino)succinate. ATP + L-Citrulline + L-Aspartate <=> AMP + Diphosphate + N-(L-Arginino)succinate (R01954, EC 6.3.4.5). Catalysed by argininosuccinate synthase: FKV23_10180.
(8) N-(L-Arginino)succinate => L-Arginine + Fumarate. N-(L-Arginino)succinate <=> Fumarate + L-Arginine (R01086, EC 4.3.2.1). Catalysed by argininosuccinate lyase: argH (FKV23_10160).

Tryptophan biosynthesis, chorismate => tryptophan (module M00023, complete in this genome):
(1) Chorismate => Anthranilate. Chorismate + Ammonia <=> Anthranilate + Pyruvate + H2O (R00985, EC 4.1.3.27). Catalysed by anthranilate synthase component I: FKV23_13960; anthranilate synthase component II: FKV23_13950. Alternatively: Chorismate + L-Glutamine <=> Anthranilate + Pyruvate + L-Glutamate (R00986, EC 4.1.3.27). Catalysed by anthranilate synthase component I: FKV23_13960; anthranilate synthase component II: FKV23_13950.
(2) Anthranilate => N-(5-Phospho-D-ribosyl)anthranilate. N-(5-Phospho-D-ribosyl)anthranilate + Diphosphate <=> Anthranilate + 5-Phospho-alpha-D-ribose 1-diphosphate (R01073, EC 2.4.2.18). Catalysed by anthranilate phosphoribosyltransferase: trpD (FKV23_13945).
(3) N-(5-Phospho-D-ribosyl)anthranilate <=> 1-(2-Carboxyphenylamino)-1-deoxy-D-ribulose 5-phosphate (R03509, EC 5.3.1.24). Catalysed by phosphoribosylanthranilate isomerase: FKV23_06650.
(4) 1-(2-Carboxyphenylamino)-1-deoxy-D-ribulose 5-phosphate => Indoleglycerol phosphate. 1-(2-Carboxyphenylamino)-1-deoxy-D-ribulose 5-phosphate <=> Indoleglycerol phosphate + CO2 + H2O (R03508, EC 4.1.1.48). Catalysed by indole-3-glycerol phosphate synthase: trpC (FKV23_13940).
(5) Indoleglycerol phosphate => L-Tryptophan. L-Serine + Indoleglycerol phosphate <=> L-Tryptophan + D-Glyceraldehyde 3-phosphate + H2O (R02722, EC 4.2.1.20). Catalysed by tryptophan synthase alpha chain: FKV23_06665; tryptophan synthase beta chain: trpB (FKV23_06655).

Glycolysis, core module involving three-carbon compounds (module M00002, complete in this genome):
(1) Glycerone phosphate <=> D-Glyceraldehyde 3-phosphate. D-Glyceraldehyde 3-phosphate <=> Glycerone phosphate (R01015, EC 5.3.1.1). Catalysed by triosephosphate isomerase (TIM): FKV23_06690.
(2) D-Glyceraldehyde 3-phosphate <=> 3-Phospho-D-glyceroyl phosphate. D-Glyceraldehyde 3-phosphate + Orthophosphate + NAD+ <=> 3-Phospho-D-glyceroyl phosphate + NADH + H+ (R01061, EC 1.2.1.12). Catalysed by glyceraldehyde 3-phosphate dehydrogenase (phosphorylating): gap (FKV23_03145).
(3) 3-Phospho-D-glyceroyl phosphate <=> 3-Phospho-D-glycerate. ATP + 3-Phospho-D-glycerate <=> ADP + 3-Phospho-D-glyceroyl phosphate (R01512, EC 2.7.2.3). Catalysed by phosphoglycerate kinase: FKV23_03175.
(4) 3-Phospho-D-glycerate <=> 2-Phospho-D-glycerate. 2-Phospho-D-glycerate <=> 3-Phospho-D-glycerate (R01518, EC 5.4.2.12). Catalysed by 2,3-bisphosphoglycerate-independent phosphoglycerate mutase: FKV23_01065.
(5) 2-Phospho-D-glycerate <=> Phosphoenolpyruvate. 2-Phospho-D-glycerate <=> Phosphoenolpyruvate + H2O (R00658, EC 4.2.1.11). Catalysed by enolase 1/2/3: FKV23_05470.
(6) Phosphoenolpyruvate => Pyruvate. ATP + Pyruvate <=> ADP + Phosphoenolpyruvate (R00200, EC 2.7.1.40). Catalysed by pyruvate kinase: pyk (FKV23_03200).

Threonine biosynthesis, aspartate => homoserine => threonine (module M00018, complete in this genome):
(1) L-Aspartate => 4-Phospho-L-aspartate. Reaction R00480 (thrA, FKV23_04200), as in step 1 of module M00016.
(2) 4-Phospho-L-aspartate => L-Aspartate 4-semialdehyde. Reaction R02291 (FKV23_06635), as in step 2 of module M00016.
(3) L-Aspartate 4-semialdehyde => L-Homoserine. L-Homoserine + NAD+ <=> L-Aspartate 4-semialdehyde + NADH + H+ (R01773, EC 1.1.1.3). Catalysed by homoserine dehydrogenase: FKV23_03710; bifunctional aspartokinase / homoserine dehydrogenase 1: thrA. Alternatively: L-Homoserine + NADP+ <=> L-Aspartate 4-semialdehyde + NADPH + H+ (R01775, EC 1.1.1.3). Catalysed by homoserine dehydrogenase: FKV23_03710; bifunctional aspartokinase / homoserine dehydrogenase 1: thrA.
(4) L-Homoserine => O-Phospho-L-homoserine. ATP + L-Homoserine <=> ADP + O-Phospho-L-homoserine (R01771, EC 2.7.1.39). Catalysed by homoserine kinase: FKV23_02605.
(5) O-Phospho-L-homoserine => L-Threonine. O-Phospho-L-homoserine + H2O <=> L-Threonine + Orthophosphate (R01466, EC 4.2.3.1). Catalysed by threonine synthase: thrC (FKV23_02600).

Pentose phosphate pathway, non-oxidative phase, fructose-6P => ribose-5P (module M00007, complete in this genome):
(1) D-Fructose 6-phosphate + D-Glyceraldehyde 3-phosphate <=> D-Erythrose 4-phosphate + D-Xylulose 5-phosphate (R01067, EC 2.2.1.1). Catalysed by transketolase: tkt (FKV23_03025).
(2) D-Erythrose 4-phosphate + D-Fructose 6-phosphate <=> Sedoheptulose 7-phosphate + D-Glyceraldehyde 3-phosphate. Sedoheptulose 7-phosphate + D-Glyceraldehyde 3-phosphate <=> D-Erythrose 4-phosphate + D-Fructose 6-phosphate (R08575, EC 2.2.1.2). Catalysed by transaldolase: tal (FKV23_15330).
(3) Sedoheptulose 7-phosphate + D-Glyceraldehyde 3-phosphate <=> D-Ribose 5-phosphate + D-Xylulose 5-phosphate (R01641, EC 2.2.1.1). Catalysed by transketolase: tkt.
(4) D-Xylulose 5-phosphate <=> D-Ribulose 5-phosphate. D-Ribulose 5-phosphate <=> D-Xylulose 5-phosphate (R01529, EC 5.1.3.1). Catalysed by ribulose-phosphate 3-epimerase: FKV23_13965.
(5) D-Ribulose 5-phosphate <=> D-Ribose 5-phosphate. D-Ribose 5-phosphate <=> D-Ribulose 5-phosphate (R01056, EC 5.3.1.6). Catalysed by ribose 5-phosphate isomerase A: rpiA (FKV23_02755).

Citrate cycle, first carbon oxidation, oxaloacetate => 2-oxoglutarate (module M00010, complete in this genome):
(1) Oxaloacetate + Acetyl-CoA => Citrate. Citrate + CoA <=> Acetyl-CoA + H2O + Oxaloacetate (R00351, EC 2.3.3.1, 2.3.3.5). Catalysed by citrate synthase: FKV23_02935; 2-methylcitrate synthase: prpC (FKV23_04940).
(2) Citrate => Isocitrate. Citrate <=> cis-Aconitate + H2O (R01325, EC 4.2.1.3). Catalysed by aconitate hydratase 2 / 2-methylisocitrate dehydratase: acnB (FKV23_07805); aconitate hydratase A / 2-methylisocitrate dehydratase: acnA (FKV23_07790). Then: Isocitrate <=> cis-Aconitate + H2O (R01900, EC 4.2.1.3). Catalysed by aconitate hydratase 2 / 2-methylisocitrate dehydratase: acnB; aconitate hydratase A / 2-methylisocitrate dehydratase: acnA. Alternatively: Citrate <=> Isocitrate (R01324, EC 4.2.1.3). Catalysed by aconitate hydratase 2 / 2-methylisocitrate dehydratase: acnB; aconitate hydratase A / 2-methylisocitrate dehydratase: acnA.
(3) Isocitrate => 2-Oxoglutarate. Isocitrate + NADP+ <=> Oxalosuccinate + NADPH + H+ (R01899, EC 1.1.1.42). Catalysed by isocitrate dehydrogenase: FKV23_16830. Then: Oxalosuccinate <=> 2-Oxoglutarate + CO2 (R00268, EC 1.1.1.42). Catalysed by isocitrate dehydrogenase: FKV23_16830. Alternatively: Isocitrate + NADP+ <=> 2-Oxoglutarate + CO2 + NADPH + H+ (R00267, EC 1.1.1.42). Catalysed by isocitrate dehydrogenase: FKV23_16830. Alternatively: Isocitrate + NAD+ <=> 2-Oxoglutarate + CO2 + NADH + H+ (R00709, EC 1.1.1.41). Catalysed by isocitrate dehydrogenase (NAD+): FKV23_11075.

Cysteine biosynthesis, serine => cysteine (module M00021, complete in this genome):
(1) L-Serine => O-Acetyl-L-serine. L-Serine + Acetyl-CoA <=> O-Acetyl-L-serine + CoA (R00586, EC 2.3.1.30). Catalysed by serine O-acetyltransferase: FKV23_06295.
(2) O-Acetyl-L-serine + Hydrogen sulfide => L-Cysteine. O-Acetyl-L-serine + Hydrogen sulfide <=> L-Cysteine + Acetate (R00897, EC 2.5.1.47). Catalysed by cysteine synthase: cysK (FKV23_03720), cysK (FKV23_04010).

Cysteine biosynthesis, homocysteine + serine => cysteine (module M00338, complete in this genome):
(1) L-Serine + L-Homocysteine => L-Cystathionine. L-Serine + L-Homocysteine <=> L-Cystathionine + H2O (R01290, EC 4.2.1.22). Catalysed by cystathionine beta-synthase: FKV23_13845.
(2) L-Cystathionine => L-Cysteine. L-Cystathionine + H2O <=> L-Cysteine + Ammonia + 2-Oxobutanoate (R01001, EC 4.4.1.1). Catalysed by cystathionine gamma-lyase: FKV23_13840.

Methionine biosynthesis, aspartate => homoserine => methionine (module M00017, partly present):
(1) L-Aspartate => 4-Phospho-L-aspartate. Reaction R00480 (thrA, FKV23_04200), as in step 1 of module M00016.
(2) 4-Phospho-L-aspartate => L-Aspartate 4-semialdehyde. Reaction R02291 (FKV23_06635), as in step 2 of module M00016.
(3) L-Aspartate 4-semialdehyde => L-Homoserine. Reaction R01773 (FKV23_03710, thrA), as in step 3 of module M00018. Alternatively: Reaction R01775 (FKV23_03710, thrA), as in step 3 of module M00018.
(4) L-Homoserine => O-Succinyl-L-homoserine. Succinyl-CoA + L-Homoserine <=> CoA + O-Succinyl-L-homoserine (R01777, EC 2.3.1.46). Catalysed by homoserine O-acetyltransferase/O-succinyltransferase: FKV23_03700, FKV23_09365.
(5) O-Succinyl-L-homoserine => L-Cystathionine. O-Succinyl-L-homoserine + L-Cysteine <=> L-Cystathionine + Succinate (R03260, EC 2.5.1.48). Catalysed by cystathionine gamma-synthase: metB (FKV23_03705).
(6) From the product of step 3: L-Homoserine => O-Phospho-L-homoserine. Reaction R01771 (FKV23_02605), as in step 4 of module M00018.
(7) O-Phospho-L-homoserine => L-Cystathionine. Reaction R13363. No gene is listed for this step.
(8) L-Cystathionine => L-Homocysteine. Reaction R01286. No gene is listed for this step.
(9) L-Homocysteine => L-Methionine. 5-Methyltetrahydrofolate + L-Homocysteine <=> Tetrahydrofolate + L-Methionine (R00946, EC 2.1.1.13). Catalysed by 5-methyltetrahydrofolate--homocysteine methyltransferase: metH (FKV23_07465), FKV23_07470.

Shikimate pathway, phosphoenolpyruvate + erythrose-4P => chorismate (module M00022, partly present):
(1) Phosphoenolpyruvate + D-Erythrose 4-phosphate => 2-Dehydro-3-deoxy-D-arabino-heptonate 7-phosphate. Phosphoenolpyruvate + D-Erythrose 4-phosphate + H2O <=> 2-Dehydro-3-deoxy-D-arabino-heptonate 7-phosphate + Orthophosphate (R01826, EC 2.5.1.54). Catalysed by 3-deoxy-7-phosphoheptulonate synthase: FKV23_11685.
(2) 2-Dehydro-3-deoxy-D-arabino-heptonate 7-phosphate => 3-Dehydroquinate. 2-Dehydro-3-deoxy-D-arabino-heptonate 7-phosphate <=> 3-Dehydroquinate + Orthophosphate (R03083, EC 4.2.3.4). Catalysed by 3-dehydroquinate synthase: FKV23_03780.
(3) 3-Dehydroquinate => 3-Dehydroshikimate. 3-Dehydroquinate <=> 3-Dehydroshikimate + H2O (R03084, EC 4.2.1.10). Catalysed by 3-dehydroquinate dehydratase II: aroQ (FKV23_02340).
(4) 3-Dehydroshikimate => Shikimate. Reaction R02413. No gene is listed for this step.
(5) Shikimate => Shikimate 3-phosphate. ATP + Shikimate <=> ADP + Shikimate 3-phosphate (R02412, EC 2.7.1.71). Catalysed by shikimate kinase: FKV23_03785.
(6) Shikimate 3-phosphate => 5-O-(1-Carboxyvinyl)-3-phosphoshikimate. Phosphoenolpyruvate + Shikimate 3-phosphate <=> Orthophosphate + 5-O-(1-Carboxyvinyl)-3-phosphoshikimate (R03460, EC 2.5.1.19). Catalysed by 3-phosphoshikimate 1-carboxyvinyltransferase: aroA (FKV23_08470).
(7) 5-O-(1-Carboxyvinyl)-3-phosphoshikimate => Chorismate. 5-O-(1-Carboxyvinyl)-3-phosphoshikimate <=> Chorismate + Orthophosphate (R01714, EC 4.2.3.5). Catalysed by chorismate synthase: aroC (FKV23_06630).

Serine biosynthesis, glycerate-3P => serine (module M00020, partly present):
(1) 3-Phospho-D-glycerate <=> 3-Phosphonooxypyruvate. 3-Phospho-D-glycerate + NAD+ <=> 3-Phosphonooxypyruvate + NADH + H+ (R01513, EC 1.1.1.95). Catalysed by D-3-phosphoglycerate dehydrogenase / 2-oxoglutarate reductase: FKV23_05030.
(2) 3-Phosphonooxypyruvate <=> O-Phospho-L-serine. O-Phospho-L-serine + 2-Oxoglutarate <=> 3-Phosphonooxypyruvate + L-Glutamate (R04173, EC 2.6.1.52). Catalysed by phosphoserine aminotransferase: serC (FKV23_08485).
(3) O-Phospho-L-serine => L-Serine. Reaction R00582. No gene is listed for this step.

Proline biosynthesis, glutamate => proline (module M00015, partly present):
(1) L-Glutamate => L-Glutamyl 5-phosphate. ATP + L-Glutamate <=> ADP + L-Glutamyl 5-phosphate (R00239, EC 2.7.2.11). Catalysed by glutamate 5-kinase: proB (FKV23_10155).
(2) L-Glutamyl 5-phosphate => L-Glutamate 5-semialdehyde. Reaction R03313. No gene is listed for this step.
(3) L-Glutamate 5-semialdehyde => (S)-1-Pyrroline-5-carboxylate. L-Glutamate 5-semialdehyde <=> (S)-1-Pyrroline-5-carboxylate + H2O (R03314). Non-enzymatic.
(4) (S)-1-Pyrroline-5-carboxylate => L-Proline. L-Proline + NADP+ <=> (S)-1-Pyrroline-5-carboxylate + NADPH + H+ (R01251, EC 1.5.1.2). Catalysed by pyrroline-5-carboxylate reductase: FKV23_03815.

Further reactions:
L-Threonine => 2-Oxobutanoate. L-Threonine <=> 2-Oxobutanoate + Ammonia (R00996, EC 4.3.1.19). Catalysed by threonine dehydratase: FKV23_02560.
L-Methionine => S-Adenosyl-L-methionine. Orthophosphate + Diphosphate + S-Adenosyl-L-methionine <=> ATP + L-Methionine + H2O (R00177, EC 2.5.1.6). Catalysed by S-adenosylmethionine synthetase: FKV23_03425.
N-Acetylornithine => L-Ornithine. N-Acetylornithine + H2O <=> Acetate + L-Ornithine (R00669, EC 3.5.1.16). Catalysed by acetylornithine deacetylase: FKV23_10175.
L-Arginine => L-Ornithine + Urea. L-Arginine + H2O <=> L-Ornithine + Urea (R00551, EC 3.5.3.1). Catalysed by arginase: rocF (FKV23_14195).
D-Fructose 6-phosphate <=> D-Fructose 1,6-bisphosphate. ATP + D-Fructose 6-phosphate <=> ADP + D-Fructose 1,6-bisphosphate (R00756, EC 2.7.1.11). Catalysed by ATP-dependent phosphofructokinase / diphosphate-dependent phosphofructokinase: FKV23_02660.
D-Fructose 1,6-bisphosphate <=> D-Glyceraldehyde 3-phosphate. D-Fructose 1,6-bisphosphate <=> Glycerone phosphate + D-Glyceraldehyde 3-phosphate (R01068, EC 4.1.2.13). Catalysed by fructose-bisphosphate aldolase, class I: FKV23_03205.
(R)-2-Methylmalate => 2-Methylmaleate. (R)-2-Methylmalate <=> 2-Methylmaleate + H2O (R03896, EC 4.2.1.35). Catalysed by 3-isopropylmalate/(R)-2-methylmalate dehydratase large subunit: leuC (FKV23_02550); 3-isopropylmalate/(R)-2-methylmalate dehydratase small subunit: leuD (FKV23_02545).
2-Methylmaleate => D-erythro-3-Methylmalate. 2-Methylmaleate + H2O <=> D-erythro-3-Methylmalate (R03898, EC 4.2.1.35). Catalysed by 3-isopropylmalate/(R)-2-methylmalate dehydratase large subunit: leuC; 3-isopropylmalate/(R)-2-methylmalate dehydratase small subunit: leuD.
Chorismate <=> Prephenate (R01715, EC 5.4.99.5). Catalysed by chorismate mutase / prephenate dehydratase: pheA (FKV23_08480).
Prephenate => Phenylpyruvate. Prephenate <=> Phenylpyruvate + H2O + CO2 (R01373, EC 4.2.1.51). Catalysed by chorismate mutase / prephenate dehydratase: pheA.
Phenylpyruvate => L-Phenylalanine. L-Phenylalanine + 2-Oxoglutarate <=> Phenylpyruvate + L-Glutamate (R00694, EC 2.6.1.1, 2.6.1.9). Catalysed by aspartate aminotransferase: FKV23_11670; histidinol-phosphate aminotransferase: FKV23_08475, FKV23_10085.
3-(4-Hydroxyphenyl)pyruvate => L-Tyrosine. L-Tyrosine + 2-Oxoglutarate <=> 3-(4-Hydroxyphenyl)pyruvate + L-Glutamate (R00734, EC 2.6.1.1, 2.6.1.9). Catalysed by aspartate aminotransferase: FKV23_11670; histidinol-phosphate aminotransferase: FKV23_08475, FKV23_10085.
L-Arogenate => L-Phenylalanine. L-Arogenate <=> L-Phenylalanine + H2O + CO2 (R00691, EC 4.2.1.51). Catalysed by chorismate mutase / prephenate dehydratase: pheA.
D-Ribose 5-phosphate => 5-Phospho-alpha-D-ribose 1-diphosphate. ATP + D-Ribose 5-phosphate <=> AMP + 5-Phospho-alpha-D-ribose 1-diphosphate (R01049, EC 2.7.6.1). Catalysed by ribose-phosphate pyrophosphokinase: FKV23_11930.
3-Methyl-2-oxobutanoic acid => alpha-Isopropylmalate. alpha-Isopropylmalate + CoA <=> Acetyl-CoA + 3-Methyl-2-oxobutanoic acid + H2O (R01213, EC 2.3.3.13). Catalysed by 2-isopropylmalate synthase: FKV23_02555.
alpha-Isopropylmalate => (2R,3S)-3-Isopropylmalate. (2R,3S)-3-Isopropylmalate <=> alpha-Isopropylmalate (R10170, EC 4.2.1.33). Catalysed by 3-isopropylmalate/(R)-2-methylmalate dehydratase large subunit: leuC; 3-isopropylmalate/(R)-2-methylmalate dehydratase small subunit: leuD.
L-Aspartate <=> Oxaloacetate. L-Aspartate + 2-Oxoglutarate <=> Oxaloacetate + L-Glutamate (R00355, EC 2.6.1.1). Catalysed by aspartate aminotransferase: FKV23_11670.
L-Aspartate => L-Asparagine. ATP + L-Aspartate + L-Glutamine + H2O <=> AMP + Diphosphate + L-Asparagine + L-Glutamate (R00578, EC 6.3.5.4). Catalysed by asparagine synthase (glutamine-hydrolysing): asnB (FKV23_07830).
L-Glutamate => L-Glutamine. ATP + L-Glutamate + Ammonia <=> ADP + Orthophosphate + L-Glutamine (R00253, EC 6.3.1.2). Catalysed by glutamine synthetase: glnA (FKV23_15990).
L-Glutamine => L-Glutamate. 2 L-Glutamate + NADP+ <=> L-Glutamine + 2-Oxoglutarate + NADPH + H+ (R00114, EC 1.4.1.13). Catalysed by glutamate synthase (NADPH) large chain: gltB (FKV23_00605); glutamate synthase (NADPH) small chain: FKV23_00600.
Glycine <=> L-Serine. 5,10-Methylenetetrahydrofolate + Glycine + H2O <=> Tetrahydrofolate + L-Serine (R00945, EC 2.1.2.1). Catalysed by glycine hydroxymethyltransferase: FKV23_13460.
L-Serine => Pyruvate. L-Serine <=> Pyruvate + Ammonia (R00220, EC 4.3.1.17, 4.3.1.19). Catalysed by L-serine dehydratase: FKV23_03730; threonine dehydratase: FKV23_02560.
2-Oxoglutarate <=> L-Glutamate. L-Alanine + 2-Oxoglutarate <=> Pyruvate + L-Glutamate (R00258, EC 2.6.1.2). Catalysed by alanine-synthesizing transaminase: FKV23_01595.
(S)-1-Pyrroline-5-carboxylate => L-Proline. L-Proline + NAD+ <=> (S)-1-Pyrroline-5-carboxylate + NADH + H+ (R01248, EC 1.5.1.2). Catalysed by pyrroline-5-carboxylate reductase: FKV23_03815.
O-Phospho-L-serine => L-Cysteine. O-Phospho-L-serine + Hydrogen sulfide <=> L-Cysteine + Orthophosphate (R07274, EC 2.5.1.47). Catalysed by cysteine synthase: cysK.
L-Phenylalanine => L-Tyrosine. Tetrahydrobiopterin + L-Phenylalanine + Oxygen <=> Dihydrobiopterin + L-Tyrosine + H2O (R01795, EC 1.14.16.1). Catalysed by phenylalanine-4-hydroxylase: FKV23_00235.
L-Histidinol => L-Histidine. L-Histidinol + 2 NAD+ + H2O <=> L-Histidine + 2 NADH + 2 H+ (R01158, EC 1.1.1.23). Catalysed by histidinol dehydrogenase: hisD.
L-Leucine <=> 4-Methyl-2-oxopentanoate. L-Leucine + 2-Oxoglutarate <=> 4-Methyl-2-oxopentanoate + L-Glutamate (R01090, EC 2.6.1.42). Catalysed by branched-chain amino acid aminotransferase: FKV23_02565, FKV23_03385, FKV23_04495.

Modules complete in this genome:
Valine/isoleucine biosynthesis, pyruvate => valine / 2-oxobutanoate => isoleucine (M00019)
Cysteine biosynthesis, serine => cysteine (M00021)
Tryptophan biosynthesis, chorismate => tryptophan (M00023)
Histidine biosynthesis, PRPP => histidine (M00026)
Ornithine biosynthesis, glutamate => ornithine (M00028)
Cysteine biosynthesis, homocysteine + serine => cysteine (M00338)
Citrate cycle, first carbon oxidation, oxaloacetate => 2-oxoglutarate (M00010)
Glycolysis, core module involving three-carbon compounds (M00002)
PRPP biosynthesis, ribose-5P => PRPP (M00005)
Pentose phosphate pathway, non-oxidative phase, fructose-6P => ribose-5P (M00007)
Lysine biosynthesis, succinyl-DAP pathway, aspartate => lysine (M00016)
Threonine biosynthesis, aspartate => homoserine => threonine (M00018)
Isoleucine biosynthesis, threonine => 2-oxobutanoate => isoleucine (M00570)
Arginine biosynthesis, glutamate => acetylcitrulline => arginine (M00845)
